Lreu_ra_me (Lactobacillus_reuteri_MM41A_GEM): toxoflavin biosynthesis
Organism: Limosilactobacillus reuteri
4 reactions and 3 genes.

1. GTP cyclohydrolase II
   GTP + 3 H2O → 2,5-diamino-6-(5-phospho-D-ribosylamino)pyrimidin-4(3H)-one + formate + diphosphate + 2 H+  (unknownCompartment1)
   Genes: MBLCLPDI_00966

2. diaminohydroxyphosphoribosylaminopyrimidine deaminase
   2,5-diamino-6-(5-phospho-D-ribosylamino)pyrimidin-4(3H)-one + H+ + H2O → ammonium + 5-amino-6-(5-phospho-D-ribosylamino)uracil  (unknownCompartment1)
   Genes: MBLCLPDI_00964

3. 5-amino-6-(5-phosphoribosylamino)uracil reductase
   5-amino-6-(5-phospho-D-ribosylamino)uracil + NADPH + H+ → 5-amino-6-(5-phospho-D-ribitylamino)uracil + NADP+  (unknownCompartment1)
   Genes: MBLCLPDI_00964

4. 5-amino-6-(5-phospho-D-ribitylamino)uracil phosphatase
   5-amino-6-(5-phospho-D-ribitylamino)uracil + H2O → 5-amino-6-(D-ribitylamino)uracil + phosphate  (unknownCompartment1)
   Genes: MBLCLPDI_01058

Genes: MBLCLPDI_00966, MBLCLPDI_01058, MBLCLPDI_00964